Pathway: Biosynthesis of secondary metabolites - Rhizobium binae (part 1 of 3)
KEGG pathway rbq01110
Organism: Rhizobium binae (Prokaryotes > Bacteria > Alphaproteobacteria > Rhizobium)
Derived from the reference map by orthology, which does not show that the pathway is active here.
Class: Pathway map

Valine/isoleucine biosynthesis, pyruvate => valine / 2-oxobutanoate => isoleucine (module M00019, complete in this genome):
1. Pyruvate <=> (S)-2-Acetolactate. (S)-2-Acetolactate + CO2 <=> 2 Pyruvate (R00226, EC 2.2.1.6). Catalysed by acetolactate synthase I/II/III large subunit: J2J99_03800, J2J99_14680, J2J99_15160, J2J99_24150, J2J99_25170; acetolactate synthase I/III small subunit: ilvN (J2J99_14675).
2. (S)-2-Acetolactate <=> 3-Hydroxy-3-methyl-2-oxobutanoic acid (R05071, EC 1.1.1.86). Catalysed by ketol-acid reductoisomerase: ilvC (J2J99_14445).
3. 3-Hydroxy-3-methyl-2-oxobutanoic acid <=> (R)-2,3-Dihydroxy-3-methylbutanoate. (R)-2,3-Dihydroxy-3-methylbutanoate + NADP+ <=> 3-Hydroxy-3-methyl-2-oxobutanoic acid + NADPH + H+ (R04440, EC 1.1.1.86). Catalysed by ketol-acid reductoisomerase: ilvC.
Alternative to steps 2-3: (S)-2-Acetolactate => (R)-2,3-Dihydroxy-3-methylbutanoate. (R)-2,3-Dihydroxy-3-methylbutanoate + NADP+ <=> (S)-2-Acetolactate + NADPH + H+ (R04439, EC 1.1.1.86). Catalysed by ketol-acid reductoisomerase: ilvC.
4. (R)-2,3-Dihydroxy-3-methylbutanoate <=> 3-Methyl-2-oxobutanoic acid. (R)-2,3-Dihydroxy-3-methylbutanoate <=> 3-Methyl-2-oxobutanoic acid + H2O (R04441, EC 4.2.1.9). Catalysed by dihydroxy-acid dehydratase: ilvD (J2J99_08725).
5. 3-Methyl-2-oxobutanoic acid <=> L-Valine. L-Valine + 2-Oxoglutarate <=> 3-Methyl-2-oxobutanoic acid + L-Glutamate (R01214, EC 2.6.1.42). Catalysed by branched-chain amino acid aminotransferase: J2J99_06320, J2J99_14435.
6. New starting compound: 2-Oxobutanoate <=> (S)-2-Aceto-2-hydroxybutanoate. Pyruvate + 2-Oxobutanoate <=> (S)-2-Aceto-2-hydroxybutanoate + CO2 (R08648, EC 2.2.1.6). Catalysed by acetolactate synthase I/II/III large subunit: J2J99_03800, J2J99_14680, J2J99_15160, J2J99_24150, J2J99_25170; acetolactate synthase I/III small subunit: ilvN.
7. (S)-2-Aceto-2-hydroxybutanoate <=> (R)-3-Hydroxy-3-methyl-2-oxopentanoate (R05069, EC 1.1.1.86). Catalysed by ketol-acid reductoisomerase: ilvC.
8. (R)-3-Hydroxy-3-methyl-2-oxopentanoate <=> (R)-2,3-Dihydroxy-3-methylpentanoate. (R)-2,3-Dihydroxy-3-methylpentanoate + NADP+ <=> (R)-3-Hydroxy-3-methyl-2-oxopentanoate + NADPH + H+ (R05068, EC 1.1.1.86). Catalysed by ketol-acid reductoisomerase: ilvC.
9. (R)-2,3-Dihydroxy-3-methylpentanoate <=> (S)-3-Methyl-2-oxopentanoic acid. (R)-2,3-Dihydroxy-3-methylpentanoate <=> (S)-3-Methyl-2-oxopentanoic acid + H2O (R05070, EC 4.2.1.9). Catalysed by dihydroxy-acid dehydratase: ilvD.
10. (S)-3-Methyl-2-oxopentanoic acid <=> L-Isoleucine. L-Isoleucine + 2-Oxoglutarate <=> (S)-3-Methyl-2-oxopentanoic acid + L-Glutamate (R02199, EC 2.6.1.42). Catalysed by branched-chain amino acid aminotransferase: J2J99_06320, J2J99_14435.

Histidine biosynthesis, PRPP => histidine (module M00026, complete in this genome):
1. 5-Phospho-alpha-D-ribose 1-diphosphate <=> 1-(5-Phospho-D-ribosyl)-ATP. 1-(5-Phospho-D-ribosyl)-ATP + Diphosphate <=> ATP + 5-Phospho-alpha-D-ribose 1-diphosphate (R01071, EC 2.4.2.17). Catalysed by ATP phosphoribosyltransferase: J2J99_04340; ATP phosphoribosyltransferase regulatory subunit: J2J99_04335.
2. 1-(5-Phospho-D-ribosyl)-ATP <=> Phosphoribosyl-AMP. 1-(5-Phospho-D-ribosyl)-ATP + H2O <=> Phosphoribosyl-AMP + Diphosphate (R04035, EC 3.6.1.31). Catalysed by phosphoribosyl-ATP pyrophosphohydrolase: J2J99_00210.
3. Phosphoribosyl-AMP <=> 5-(5-Phospho-D-ribosylaminoformimino)-1-(5-phosphoribosyl)-imidazole-4-carboxamide. Phosphoribosyl-AMP + H2O <=> 5-(5-Phospho-D-ribosylaminoformimino)-1-(5-phosphoribosyl)-imidazole-4-carboxamide (R04037, EC 3.5.4.19). Catalysed by phosphoribosyl-AMP cyclohydrolase: hisI (J2J99_11515).
4. 5-(5-Phospho-D-ribosylaminoformimino)-1-(5-phosphoribosyl)-imidazole-4-carboxamide <=> N-(5'-Phospho-D-1'-ribulosylformimino)-5-amino-1-(5''-phospho-D-ribosyl)-4-imidazolecarboxamide (R04640, EC 5.3.1.16). Catalysed by phosphoribosylformimino-5-aminoimidazole carboxamide ribotide isomerase: hisA (J2J99_00220).
5. N-(5'-Phospho-D-1'-ribulosylformimino)-5-amino-1-(5''-phospho-D-ribosyl)-4-imidazolecarboxamide <=> D-erythro-1-(Imidazol-4-yl)glycerol 3-phosphate. N-(5'-Phospho-D-1'-ribulosylformimino)-5-amino-1-(5''-phospho-D-ribosyl)-4-imidazolecarboxamide + L-Glutamine <=> D-erythro-1-(Imidazol-4-yl)glycerol 3-phosphate + 1-(5'-Phosphoribosyl)-5-amino-4-imidazolecarboxamide + L-Glutamate (R04558, EC 4.3.2.10). Catalysed by imidazole glycerol-phosphate synthase subunit HisF: hisF (J2J99_00215); imidazole glycerol-phosphate synthase subunit HisH: hisH (J2J99_00235).
6. D-erythro-1-(Imidazol-4-yl)glycerol 3-phosphate <=> 3-(Imidazol-4-yl)-2-oxopropyl phosphate. D-erythro-1-(Imidazol-4-yl)glycerol 3-phosphate <=> 3-(Imidazol-4-yl)-2-oxopropyl phosphate + H2O (R03457, EC 4.2.1.19). Catalysed by imidazoleglycerol-phosphate dehydratase: hisB (J2J99_00245).
7. 3-(Imidazol-4-yl)-2-oxopropyl phosphate <=> L-Histidinol phosphate. L-Histidinol phosphate + 2-Oxoglutarate <=> 3-(Imidazol-4-yl)-2-oxopropyl phosphate + L-Glutamate (R03243, EC 2.6.1.9). Catalysed by histidinol-phosphate aminotransferase: J2J99_07045, J2J99_20195, J2J99_21375.
8. L-Histidinol phosphate <=> L-Histidinol. L-Histidinol phosphate + H2O <=> L-Histidinol + Orthophosphate (R03013, EC 3.1.3.15). Catalysed by histidinol-phosphatase: hisN (J2J99_18935).
9. L-Histidinol <=> L-Histidinal. L-Histidinol + NAD+ <=> L-Histidinal + NADH + H+ (R03012, EC 1.1.1.23). Catalysed by histidinol dehydrogenase: hisD (J2J99_03065).
10. L-Histidinal <=> L-Histidine. L-Histidinal + H2O + NAD+ <=> L-Histidine + NADH + H+ (R01163, EC 1.1.1.23). Catalysed by histidinol dehydrogenase: hisD.

C5 isoprenoid biosynthesis, non-mevalonate pathway (module M00096, complete in this genome):
1. D-Glyceraldehyde 3-phosphate + Pyruvate <=> 1-Deoxy-D-xylulose 5-phosphate. Pyruvate + D-Glyceraldehyde 3-phosphate <=> 1-Deoxy-D-xylulose 5-phosphate + CO2 (R05636, EC 2.2.1.7). Catalysed by 1-deoxy-D-xylulose-5-phosphate synthase: dxs (J2J99_04825).
2. 1-Deoxy-D-xylulose 5-phosphate <=> 2-C-Methyl-D-erythritol 4-phosphate. 2-C-Methyl-D-erythritol 4-phosphate + NADP+ <=> 1-Deoxy-D-xylulose 5-phosphate + NADPH + H+ (R05688, EC 1.1.1.267). Catalysed by 1-deoxy-D-xylulose-5-phosphate reductoisomerase: J2J99_20355.
3. 2-C-Methyl-D-erythritol 4-phosphate <=> 4-(Cytidine 5'-diphospho)-2-C-methyl-D-erythritol. 2-C-Methyl-D-erythritol 4-phosphate + CTP <=> 4-(Cytidine 5'-diphospho)-2-C-methyl-D-erythritol + Diphosphate (R05633, EC 2.7.7.60). Catalysed by 2-C-methyl-D-erythritol 4-phosphate cytidylyltransferase / 2-C-methyl-D-erythritol 2,4-cyclodiphosphate synthase: J2J99_10170.
4. 4-(Cytidine 5'-diphospho)-2-C-methyl-D-erythritol <=> 2-Phospho-4-(cytidine 5'-diphospho)-2-C-methyl-D-erythritol. 4-(Cytidine 5'-diphospho)-2-C-methyl-D-erythritol + ATP <=> 2-Phospho-4-(cytidine 5'-diphospho)-2-C-methyl-D-erythritol + ADP (R05634, EC 2.7.1.148). Catalysed by 4-diphosphocytidyl-2-C-methyl-D-erythritol kinase: J2J99_04615.
5. 2-Phospho-4-(cytidine 5'-diphospho)-2-C-methyl-D-erythritol <=> 2-C-Methyl-D-erythritol 2,4-cyclodiphosphate. 2-Phospho-4-(cytidine 5'-diphospho)-2-C-methyl-D-erythritol <=> 2-C-Methyl-D-erythritol 2,4-cyclodiphosphate + CMP (R05637, EC 4.6.1.12). Catalysed by 2-C-methyl-D-erythritol 4-phosphate cytidylyltransferase / 2-C-methyl-D-erythritol 2,4-cyclodiphosphate synthase: J2J99_10170.
6. 2-C-Methyl-D-erythritol 2,4-cyclodiphosphate <=> 1-Hydroxy-2-methyl-2-butenyl 4-diphosphate. 2-C-Methyl-D-erythritol 2,4-cyclodiphosphate + 2 Reduced ferredoxin <=> 1-Hydroxy-2-methyl-2-butenyl 4-diphosphate + H2O + 2 Oxidized ferredoxin (R08689, EC 1.17.7.1). Catalysed by (E)-4-hydroxy-3-methylbut-2-enyl-diphosphate synthase: ispG (J2J99_21370). Alternatively: 1-Hydroxy-2-methyl-2-butenyl 4-diphosphate + H2O + Oxidized flavodoxin <=> 2-C-Methyl-D-erythritol 2,4-cyclodiphosphate + Reduced flavodoxin (R10859, EC 1.17.7.3). Catalysed by (E)-4-hydroxy-3-methylbut-2-enyl-diphosphate synthase: ispG.
7. 1-Hydroxy-2-methyl-2-butenyl 4-diphosphate <=> Isopentenyl diphosphate. 1-Hydroxy-2-methyl-2-butenyl 4-diphosphate + 2 Reduced ferredoxin + 2 H+ <=> Isopentenyl diphosphate + 2 Oxidized ferredoxin + H2O (R05884, EC 1.17.7.4). Catalysed by 4-hydroxy-3-methylbut-2-en-1-yl diphosphate reductase: ispH (J2J99_05060).
8. Isopentenyl diphosphate <=> Dimethylallyl diphosphate (R01123, EC 5.3.3.2). Catalysed by isopentenyl-diphosphate Delta-isomerase: J2J99_29455.

Shikimate pathway, phosphoenolpyruvate + erythrose-4P => chorismate (module M00022, complete in this genome):
1. Phosphoenolpyruvate + D-Erythrose 4-phosphate <=> 2-Dehydro-3-deoxy-D-arabino-heptonate 7-phosphate. Phosphoenolpyruvate + D-Erythrose 4-phosphate + H2O <=> 2-Dehydro-3-deoxy-D-arabino-heptonate 7-phosphate + Orthophosphate (R01826, EC 2.5.1.54). Catalysed by 3-deoxy-7-phosphoheptulonate synthase: J2J99_12310, J2J99_12345.
2. 2-Dehydro-3-deoxy-D-arabino-heptonate 7-phosphate <=> 3-Dehydroquinate. 2-Dehydro-3-deoxy-D-arabino-heptonate 7-phosphate <=> 3-Dehydroquinate + Orthophosphate (R03083, EC 4.2.3.4). Catalysed by 3-dehydroquinate synthase: J2J99_20270.
3. 3-Dehydroquinate <=> 3-Dehydroshikimate. 3-Dehydroquinate <=> 3-Dehydroshikimate + H2O (R03084, EC 4.2.1.10). Catalysed by 3-dehydroquinate dehydratase II: aroQ (J2J99_09700), aroQ (J2J99_09975).
4. 3-Dehydroshikimate <=> Shikimate. Shikimate + NADP+ <=> 3-Dehydroshikimate + NADPH + H+ (R02413, EC 1.1.1.25). Catalysed by shikimate dehydrogenase: J2J99_00020.
5. Shikimate <=> Shikimate 3-phosphate. ATP + Shikimate <=> ADP + Shikimate 3-phosphate (R02412, EC 2.7.1.71). Catalysed by shikimate kinase: J2J99_20275.
6. Shikimate 3-phosphate <=> 5-O-(1-Carboxyvinyl)-3-phosphoshikimate. Phosphoenolpyruvate + Shikimate 3-phosphate <=> Orthophosphate + 5-O-(1-Carboxyvinyl)-3-phosphoshikimate (R03460, EC 2.5.1.19). Catalysed by 3-phosphoshikimate 1-carboxyvinyltransferase: J2J99_04685.
7. 5-O-(1-Carboxyvinyl)-3-phosphoshikimate <=> Chorismate. 5-O-(1-Carboxyvinyl)-3-phosphoshikimate <=> Chorismate + Orthophosphate (R01714, EC 4.2.3.5). Catalysed by chorismate synthase: aroC (J2J99_04925).

Tryptophan biosynthesis, chorismate => tryptophan (module M00023, complete in this genome):
1. Chorismate <=> Anthranilate. Chorismate + Ammonia <=> Anthranilate + Pyruvate + H2O (R00985, EC 4.1.3.27). Catalysed by anthranilate synthase: J2J99_16120. Alternatively: Chorismate + L-Glutamine <=> Anthranilate + Pyruvate + L-Glutamate (R00986, EC 4.1.3.27). Catalysed by anthranilate synthase: J2J99_16120.
2. Anthranilate <=> N-(5-Phospho-D-ribosyl)anthranilate. N-(5-Phospho-D-ribosyl)anthranilate + Diphosphate <=> Anthranilate + 5-Phospho-alpha-D-ribose 1-diphosphate (R01073, EC 2.4.2.18). Catalysed by anthranilate phosphoribosyltransferase: trpD (J2J99_11370).
3. N-(5-Phospho-D-ribosyl)anthranilate <=> 1-(2-Carboxyphenylamino)-1-deoxy-D-ribulose 5-phosphate (R03509, EC 5.3.1.24). Catalysed by phosphoribosylanthranilate isomerase: J2J99_00105.
4. 1-(2-Carboxyphenylamino)-1-deoxy-D-ribulose 5-phosphate <=> Indoleglycerol phosphate. 1-(2-Carboxyphenylamino)-1-deoxy-D-ribulose 5-phosphate <=> Indoleglycerol phosphate + CO2 + H2O (R03508, EC 4.1.1.48). Catalysed by indole-3-glycerol phosphate synthase: trpC (J2J99_11375).
5. Indoleglycerol phosphate <=> L-Tryptophan. L-Serine + Indoleglycerol phosphate <=> L-Tryptophan + D-Glyceraldehyde 3-phosphate + H2O (R02722, EC 4.2.1.20). Catalysed by tryptophan synthase alpha chain: trpA (J2J99_00115); tryptophan synthase beta chain: trpB (J2J99_00110).

Glyoxylate cycle (module M00012, complete in this genome):
1. Acetyl-CoA + Oxaloacetate <=> Citrate. Citrate + CoA <=> Acetyl-CoA + H2O + Oxaloacetate (R00351, EC 2.3.3.1). Catalysed by citrate synthase: gltA (J2J99_10080), J2J99_11410, J2J99_11415.
2. Citrate <=> cis-Aconitate. Citrate <=> cis-Aconitate + H2O (R01325, EC 4.2.1.3). Catalysed by aconitate hydratase A / 2-methylisocitrate dehydratase: acnA (J2J99_20980).
3. cis-Aconitate <=> Isocitrate. Isocitrate <=> cis-Aconitate + H2O (R01900, EC 4.2.1.3). Catalysed by aconitate hydratase A / 2-methylisocitrate dehydratase: acnA.
4. Isocitrate <=> Glyoxylate. Isocitrate <=> Succinate + Glyoxylate (R00479, EC 4.1.3.1). Catalysed by isocitrate/methylisocitrate lyase: aceA (J2J99_03765).
5. Acetyl-CoA + Glyoxylate <=> (S)-Malate. (S)-Malate + CoA <=> Acetyl-CoA + H2O + Glyoxylate (R00472, EC 2.3.3.9). Catalysed by malate synthase: J2J99_00270.
6. (S)-Malate <=> Oxaloacetate. (S)-Malate + NAD+ <=> Oxaloacetate + NADH + H+ (R00342, EC 1.1.1.37). Catalysed by malate dehydrogenase: mdh (J2J99_20645).

Threonine biosynthesis, aspartate => homoserine => threonine (module M00018, complete in this genome):
1. L-Aspartate <=> 4-Phospho-L-aspartate. ATP + L-Aspartate <=> ADP + 4-Phospho-L-aspartate (R00480, EC 2.7.2.4). Catalysed by aspartate kinase: J2J99_19920, J2J99_29790.
2. 4-Phospho-L-aspartate <=> L-Aspartate 4-semialdehyde. L-Aspartate 4-semialdehyde + Orthophosphate + NADP+ <=> 4-Phospho-L-aspartate + NADPH + H+ (R02291, EC 1.2.1.11). Catalysed by aspartate-semialdehyde dehydrogenase: J2J99_21840, J2J99_29795.
3. L-Aspartate 4-semialdehyde <=> L-Homoserine. L-Homoserine + NAD+ <=> L-Aspartate 4-semialdehyde + NADH + H+ (R01773, EC 1.1.1.3). Catalysed by homoserine dehydrogenase: J2J99_09735. Alternatively: L-Homoserine + NADP+ <=> L-Aspartate 4-semialdehyde + NADPH + H+ (R01775, EC 1.1.1.3). Catalysed by homoserine dehydrogenase: J2J99_09735.
4. L-Homoserine <=> O-Phospho-L-homoserine. ATP + L-Homoserine <=> ADP + O-Phospho-L-homoserine (R01771, EC 2.7.1.39). Catalysed by homoserine kinase type II: J2J99_05065.
5. O-Phospho-L-homoserine <=> L-Threonine. O-Phospho-L-homoserine + H2O <=> L-Threonine + Orthophosphate (R01466, EC 4.2.3.1). Catalysed by threonine synthase: J2J99_05150.

Trehalose biosynthesis, D-glucose-1P => trehalose (module M00565, complete in this genome):
1. D-Glucose 1-phosphate <=> ADP-glucose. ATP + D-Glucose 1-phosphate <=> Diphosphate + ADP-glucose (R00948, EC 2.7.7.27). Catalysed by glucose-1-phosphate adenylyltransferase: glgC (J2J99_19065).
2. ADP-glucose <=> Amylose. ADP-glucose + Amylose <=> ADP + Amylose (R02421, EC 2.4.1.21). Catalysed by starch synthase: glgA (J2J99_19070).
3. Amylose <=> Starch (R02110, EC 2.4.1.18). Catalysed by 1,4-alpha-glucan branching enzyme: glgB (J2J99_24145).
4. Starch <=> Maltodextrin. Starch + n H2O <=> (n+1) Maltodextrin (R11261, EC 3.2.1.68). Catalysed by isoamylase: glgX (J2J99_27720).
5. Maltodextrin <=> 1-alpha-D-[(1->4)-alpha-D-Glucosyl](n-1)-alpha-D-glucopyranoside (R01824, EC 5.4.99.15). Catalysed by (1->4)-alpha-D-glucan 1-alpha-D-glucosylmutase: treY (J2J99_26980).
6. 1-alpha-D-[(1->4)-alpha-D-Glucosyl](n-1)-alpha-D-glucopyranoside <=> alpha,alpha-Trehalose. 1-alpha-D-[(1->4)-alpha-D-Glucosyl](n-1)-alpha-D-glucopyranoside + H2O <=> alpha,alpha-Trehalose + Maltodextrin (R11256, EC 3.2.1.141). Catalysed by maltooligosyltrehalose trehalohydrolase: treZ (J2J99_17140), treZ (J2J99_24210).

Pantothenate biosynthesis, valine/L-aspartate => pantothenate (module M00119, complete in this genome):
1. L-Valine <=> 3-Methyl-2-oxobutanoic acid. Reaction R01214 (J2J99_06320, J2J99_14435), as in step 5 of module M00019.
2. 3-Methyl-2-oxobutanoic acid <=> 2-Dehydropantoate. 5,10-Methylenetetrahydrofolate + 3-Methyl-2-oxobutanoic acid + H2O <=> Tetrahydrofolate + 2-Dehydropantoate (R01226, EC 2.1.2.11). Catalysed by 3-methyl-2-oxobutanoate hydroxymethyltransferase: panB (J2J99_23190), J2J99_29155.
3. 2-Dehydropantoate <=> (R)-Pantoate. (R)-Pantoate + NADP+ <=> 2-Dehydropantoate + NADPH + H+ (R02472, EC 1.1.1.169). Catalysed by 2-dehydropantoate 2-reductase: J2J99_03810, J2J99_08785.
4. New starting compound: L-Aspartate <=> beta-Alanine. L-Aspartate <=> beta-Alanine + CO2 (R00489, EC 4.1.1.11). Catalysed by aspartate 1-decarboxylase: J2J99_31505.
5. (R)-Pantoate + beta-Alanine <=> Pantothenate. ATP + (R)-Pantoate + beta-Alanine <=> AMP + Diphosphate + Pantothenate (R02473, EC 6.3.2.1). Catalysed by pantoate--beta-alanine ligase: J2J99_23195.

Leucine biosynthesis, 2-oxoisovalerate => 2-oxoisocaproate (module M00432, complete in this genome):
1. 3-Methyl-2-oxobutanoic acid + Acetyl-CoA <=> alpha-Isopropylmalate. alpha-Isopropylmalate + CoA <=> Acetyl-CoA + 3-Methyl-2-oxobutanoic acid + H2O (R01213, EC 2.3.3.13). Catalysed by 2-isopropylmalate synthase: J2J99_07340, leuA (J2J99_16080).
2. alpha-Isopropylmalate <=> (2R,3S)-3-Isopropylmalate. alpha-Isopropylmalate <=> 2-Isopropylmaleate + H2O (R03968, EC 4.2.1.33). Catalysed by 3-isopropylmalate/(R)-2-methylmalate dehydratase large subunit: leuC (J2J99_21120); 3-isopropylmalate/(R)-2-methylmalate dehydratase small subunit: leuD (J2J99_21810). Then: (2R,3S)-3-Isopropylmalate <=> 2-Isopropylmaleate + H2O (R04001, EC 4.2.1.33). Catalysed by 3-isopropylmalate/(R)-2-methylmalate dehydratase large subunit: leuC; 3-isopropylmalate/(R)-2-methylmalate dehydratase small subunit: leuD.
3. (2R,3S)-3-Isopropylmalate => 4-Methyl-2-oxopentanoate. (2R,3S)-3-Isopropylmalate + NAD+ <=> (2S)-2-Isopropyl-3-oxosuccinate + NADH + H+ (R04426, EC 1.1.1.85). Catalysed by 3-isopropylmalate dehydrogenase: leuB (J2J99_21820). Then: 4-Methyl-2-oxopentanoate + CO2 <=> (2S)-2-Isopropyl-3-oxosuccinate (R01652). Non-enzymatic.

dTDP-L-Rha biosynthesis, Glc-1P => dTDP-L-Rha (module M00793, complete in this genome):
1. D-Glucose 1-phosphate <=> dTDP-glucose. dTTP + D-Glucose 1-phosphate <=> Diphosphate + dTDP-glucose (R02328, EC 2.7.7.24). Catalysed by glucose-1-phosphate thymidylyltransferase: rfbA (J2J99_03990), rfbA (J2J99_07780).
2. dTDP-glucose <=> dTDP-4-oxo-6-deoxy-D-glucose. dTDP-glucose <=> dTDP-4-oxo-6-deoxy-D-glucose + H2O (R06513, EC 4.2.1.46). Catalysed by dTDP-glucose 4,6-dehydratase: rfbB (J2J99_04000), rfbB (J2J99_07790).
3. dTDP-4-oxo-6-deoxy-D-glucose <=> dTDP-4-dehydro-beta-L-rhamnose (R06514, EC 5.1.3.13). Catalysed by dTDP-4-dehydrorhamnose 3,5-epimerase: rfbC (J2J99_04005), rfbC (J2J99_07795).
4. dTDP-4-dehydro-beta-L-rhamnose <=> dTDP-L-rhamnose. dTDP-L-rhamnose + NADP+ <=> dTDP-4-dehydro-beta-L-rhamnose + NADPH + H+ (R02777, EC 1.1.1.133). Catalysed by dTDP-4-dehydrorhamnose reductase: rfbD (J2J99_03995), rfbD (J2J99_07785).

Phenylalanine biosynthesis, chorismate => phenylpyruvate => phenylalanine (module M00024, complete in this genome):
1. Chorismate <=> Prephenate (R01715, EC 5.4.99.5). Catalysed by chorismate mutase: J2J99_21085.
2. Prephenate <=> Phenylpyruvate. Prephenate <=> Phenylpyruvate + H2O + CO2 (R01373, EC 4.2.1.51). Catalysed by prephenate dehydratase: J2J99_00845.
3. Phenylpyruvate <=> L-Phenylalanine. L-Phenylalanine + 2-Oxoglutarate <=> Phenylpyruvate + L-Glutamate (R00694, EC 2.6.1.1, 2.6.1.57, 2.6.1.9). Catalysed by aspartate aminotransferase: J2J99_15725, J2J99_26715, J2J99_30040; histidinol-phosphate aminotransferase: J2J99_07045, J2J99_20195, J2J99_21375; aromatic-amino-acid transaminase: J2J99_24155.

Tyrosine biosynthesis, chorismate => arogenate => tyrosine (module M00040, complete in this genome):
1. Chorismate <=> Prephenate. Reaction R01715 (J2J99_21085), as in step 1 of module M00024.
2. Prephenate <=> L-Arogenate. Oxaloacetate + L-Arogenate <=> L-Aspartate + Prephenate (R01731, EC 2.6.1.57). Catalysed by aromatic-amino-acid transaminase: J2J99_24155.
3. L-Arogenate <=> L-Tyrosine. L-Arogenate + NAD+ <=> L-Tyrosine + CO2 + NADH + H+ (R00732, EC 1.3.1.43). Catalysed by cyclohexadieny/prephenate dehydrogenase: J2J99_20190.

Cysteine biosynthesis, serine => cysteine (module M00021, complete in this genome):
1. L-Serine <=> O-Acetyl-L-serine. L-Serine + Acetyl-CoA <=> O-Acetyl-L-serine + CoA (R00586, EC 2.3.1.30). Catalysed by serine O-acetyltransferase: cysE (J2J99_09890), cysE (J2J99_19240).
2. O-Acetyl-L-serine + Hydrogen sulfide <=> L-Cysteine. O-Acetyl-L-serine + Hydrogen sulfide <=> L-Cysteine + Acetate (R00897, EC 2.5.1.47). Catalysed by cysteine synthase: cysK (J2J99_01830), J2J99_09205.

C10-C20 isoprenoid biosynthesis, bacteria (module M00364, complete in this genome):
1. Dimethylallyl diphosphate + Isopentenyl diphosphate <=> Geranyl diphosphate. Dimethylallyl diphosphate + Isopentenyl diphosphate <=> Diphosphate + Geranyl diphosphate (R01658, EC 2.5.1.1). Catalysed by farnesyl diphosphate synthase: J2J99_21380.
2. Geranyl diphosphate + Isopentenyl diphosphate <=> trans,trans-Farnesyl diphosphate. Geranyl diphosphate + Isopentenyl diphosphate <=> Diphosphate + trans,trans-Farnesyl diphosphate (R02003, EC 2.5.1.10). Catalysed by farnesyl diphosphate synthase: J2J99_21380.
3. trans,trans-Farnesyl diphosphate + Isopentenyl diphosphate <=> Geranylgeranyl diphosphate. Reaction R02061. No gene is listed for this step.

Riboflavin biosynthesis, plants and bacteria, GTP => riboflavin/FMN/FAD (module M00125, partly present):
1. GTP <=> 2,5-Diamino-6-(5-phospho-D-ribosylamino)pyrimidin-4(3H)-one. GTP + 4 H2O <=> Formate + 2,5-Diamino-6-(5-phospho-D-ribosylamino)pyrimidin-4(3H)-one + 2 Orthophosphate (R00425, EC 3.5.4.25). Catalysed by 3,4-dihydroxy 2-butanone 4-phosphate synthase / GTP cyclohydrolase II: ribB (J2J99_04920).
2. 2,5-Diamino-6-(5-phospho-D-ribosylamino)pyrimidin-4(3H)-one <=> 5-Amino-6-(5'-phosphoribosylamino)uracil. 2,5-Diamino-6-(5-phospho-D-ribosylamino)pyrimidin-4(3H)-one + H2O <=> 5-Amino-6-(5'-phosphoribosylamino)uracil + Ammonia (R03459, EC 3.5.4.26). Catalysed by diaminohydroxyphosphoribosylaminopyrimidine deaminase / 5-amino-6-(5-phosphoribosylamino)uracil reductase: ribD (J2J99_07770).
3. 5-Amino-6-(5'-phosphoribosylamino)uracil <=> 5-Amino-6-(5'-phospho-D-ribitylamino)uracil. 5-Amino-6-(5'-phospho-D-ribitylamino)uracil + NADP+ <=> 5-Amino-6-(5'-phosphoribosylamino)uracil + NADPH + H+ (R03458, EC 1.1.1.193). Catalysed by diaminohydroxyphosphoribosylaminopyrimidine deaminase / 5-amino-6-(5-phosphoribosylamino)uracil reductase: ribD.
4. 5-Amino-6-(5'-phospho-D-ribitylamino)uracil <=> 5-Amino-6-(1-D-ribitylamino)uracil. Reaction R07280. No gene is listed for this step.
5. New starting compound: D-Ribulose 5-phosphate <=> L-3,4-Dihydroxybutan-2-one 4-phosphate. D-Ribulose 5-phosphate <=> L-3,4-Dihydroxybutan-2-one 4-phosphate + Formate (R07281, EC 4.1.99.12). Catalysed by 3,4-dihydroxy 2-butanone 4-phosphate synthase / GTP cyclohydrolase II: ribB.
6. 5-Amino-6-(1-D-ribitylamino)uracil + L-3,4-Dihydroxybutan-2-one 4-phosphate <=> 6,7-Dimethyl-8-(D-ribityl)lumazine. 5-Amino-6-(1-D-ribitylamino)uracil + L-3,4-Dihydroxybutan-2-one 4-phosphate <=> 6,7-Dimethyl-8-(D-ribityl)lumazine + 2 H2O + Orthophosphate (R04457, EC 2.5.1.78). Catalysed by 6,7-dimethyl-8-ribityllumazine synthase: J2J99_07850, J2J99_14205.
7. 6,7-Dimethyl-8-(D-ribityl)lumazine <=> Riboflavin. 2 6,7-Dimethyl-8-(D-ribityl)lumazine <=> Riboflavin + 5-Amino-6-(1-D-ribitylamino)uracil (R00066, EC 2.5.1.9). Catalysed by riboflavin synthase: J2J99_07775.
8. Riboflavin <=> FMN. ATP + Riboflavin <=> ADP + FMN (R00549, EC 2.7.1.26). Catalysed by riboflavin kinase / FMN adenylyltransferase: J2J99_04385.
9. FMN <=> FAD. ATP + FMN <=> Diphosphate + FAD (R00161, EC 2.7.7.2). Catalysed by riboflavin kinase / FMN adenylyltransferase: J2J99_04385.

Heme biosynthesis, plants and bacteria, glutamate => heme (module M00121, partly present):
1. L-Glutamate <=> L-Glutamyl-tRNA(Glu). tRNA(Glu) + L-Glutamate + ATP <=> L-Glutamyl-tRNA(Glu) + Diphosphate + AMP (R05578, EC 6.1.1.17). Catalysed by glutamyl-tRNA synthetase: J2J99_19390.
2. L-Glutamyl-tRNA(Glu) <=> (S)-4-Amino-5-oxopentanoate. Reaction R04109. No gene is listed for this step.
3. (S)-4-Amino-5-oxopentanoate <=> 5-Aminolevulinate. Reaction R02272. No gene is listed for this step.
4. 5-Aminolevulinate <=> Porphobilinogen. 2 5-Aminolevulinate <=> Porphobilinogen + 2 H2O (R00036, EC 4.2.1.24). Catalysed by porphobilinogen synthase: hemB (J2J99_07740).
5. Porphobilinogen <=> Hydroxymethylbilane. 4 Porphobilinogen + H2O <=> Hydroxymethylbilane + 4 Ammonia (R00084, EC 2.5.1.61). Catalysed by hydroxymethylbilane synthase: hemC (J2J99_20775).
6. Hydroxymethylbilane <=> Uroporphyrinogen III. Hydroxymethylbilane <=> Uroporphyrinogen III + H2O (R03165, EC 4.2.1.75). Catalysed by uroporphyrinogen-III synthase: J2J99_20780.
7. Uroporphyrinogen III <=> Coproporphyrinogen III. Uroporphyrinogen III <=> Coproporphyrinogen III + 4 CO2 (R03197, EC 4.1.1.37). Catalysed by uroporphyrinogen decarboxylase: J2J99_00005.
8. Coproporphyrinogen III <=> Protoporphyrinogen IX. Coproporphyrinogen III + Oxygen <=> Protoporphyrinogen IX + 2 CO2 + 2 H2O (R03220, EC 1.3.3.3). Catalysed by coproporphyrinogen III oxidase: hemF (J2J99_15980). Alternatively: Coproporphyrinogen III + 2 S-Adenosyl-L-methionine <=> Protoporphyrinogen IX + 2 CO2 + 2 L-Methionine + 2 5'-Deoxyadenosine (R06895, EC 1.3.98.3). Catalysed by oxygen-independent coproporphyrinogen III oxidase: hemN (J2J99_26320).
9. Protoporphyrinogen IX => Protoporphyrin. Protoporphyrinogen IX + 3 Acceptor <=> Protoporphyrin + 3 Reduced acceptor (R12605, EC 1.3.99.-). Catalysed by protoporphyrinogen IX oxidase: hemJ (J2J99_21970), J2J99_25215.
10. Protoporphyrin <=> Heme. Protoporphyrin + Fe2+ <=> Heme + 2 H+ (R00310, EC 4.98.1.1). Catalysed by protoporphyrin/coproporphyrin ferrochelatase: J2J99_18855.

Lysine biosynthesis, DAP aminotransferase pathway, aspartate => lysine (module M00527, partly present):
1. L-Aspartate <=> 4-Phospho-L-aspartate. Reaction R00480 (J2J99_19920, J2J99_29790), as in step 1 of module M00018.
2. 4-Phospho-L-aspartate <=> L-Aspartate 4-semialdehyde. Reaction R02291 (J2J99_21840, J2J99_29795), as in step 2 of module M00018.
3. L-Aspartate 4-semialdehyde <=> (2S,4S)-4-Hydroxy-2,3,4,5-tetrahydrodipicolinate. L-Aspartate 4-semialdehyde + Pyruvate <=> (2S,4S)-4-Hydroxy-2,3,4,5-tetrahydrodipicolinate + H2O (R10147, EC 4.3.3.7). Catalysed by 4-hydroxy-tetrahydrodipicolinate synthase: J2J99_03225, J2J99_07155, J2J99_14690, J2J99_20555, J2J99_22840, J2J99_24350, J2J99_31010, J2J99_33085.
4. (2S,4S)-4-Hydroxy-2,3,4,5-tetrahydrodipicolinate <=> 2,3,4,5-Tetrahydrodipicolinate. 2,3,4,5-Tetrahydrodipicolinate + NAD+ + H2O <=> (2S,4S)-4-Hydroxy-2,3,4,5-tetrahydrodipicolinate + NADH + H+ (R04198, EC 1.17.1.8). Catalysed by 4-hydroxy-tetrahydrodipicolinate reductase: J2J99_01065, J2J99_13810. Alternatively: 2,3,4,5-Tetrahydrodipicolinate + NADP+ + H2O <=> (2S,4S)-4-Hydroxy-2,3,4,5-tetrahydrodipicolinate + NADPH + H+ (R04199, EC 1.17.1.8). Catalysed by 4-hydroxy-tetrahydrodipicolinate reductase: J2J99_01065, J2J99_13810.
5. 2,3,4,5-Tetrahydrodipicolinate <=> LL-2,6-Diaminoheptanedioate. Reaction R07613. No gene is listed for this step.
6. LL-2,6-Diaminoheptanedioate <=> meso-2,6-Diaminoheptanedioate (R02735, EC 5.1.1.7). Catalysed by diaminopimelate epimerase: J2J99_21070.
7. meso-2,6-Diaminoheptanedioate <=> L-Lysine. meso-2,6-Diaminoheptanedioate <=> L-Lysine + CO2 (R00451, EC 4.1.1.20). Catalysed by diaminopimelate decarboxylase: lysA (J2J99_20130).

Siroheme biosynthesis, glutamyl-tRNA => siroheme (module M00846, partly present):
1. L-Glutamyl-tRNA(Glu) <=> (S)-4-Amino-5-oxopentanoate. Reaction R04109. No gene is listed for this step.
2. (S)-4-Amino-5-oxopentanoate <=> 5-Aminolevulinate. Reaction R02272. No gene is listed for this step.
3. 5-Aminolevulinate <=> Porphobilinogen. Reaction R00036 (hemB), as in step 4 of module M00121.
4. Porphobilinogen <=> Hydroxymethylbilane. Reaction R00084 (hemC), as in step 5 of module M00121.
5. Hydroxymethylbilane <=> Uroporphyrinogen III. Reaction R03165 (J2J99_20780), as in step 6 of module M00121.
6. Uroporphyrinogen III <=> Precorrin 2. 2 S-Adenosyl-L-methionine + Uroporphyrinogen III <=> 2 S-Adenosyl-L-homocysteine + Precorrin 2 (R03194, EC 2.1.1.107). Catalysed by uroporphyrin-III C-methyltransferase / precorrin-2 dehydrogenase / sirohydrochlorin ferrochelatase: cobA (J2J99_10305); uroporphyrin-III C-methyltransferase: cobA (J2J99_12940).
7. Precorrin 2 <=> Sirohydrochlorin. Precorrin 2 + NAD+ <=> Sirohydrochlorin + NADH + H+ (R03947, EC 1.3.1.76). Catalysed by uroporphyrin-III C-methyltransferase / precorrin-2 dehydrogenase / sirohydrochlorin ferrochelatase: cobA.
